Secondary transporters in an organism or community that the file does not name
Subsystem of SRR9221959.asm1 (Gibbons-Lab/2021_microbiome_course_data), a genome-scale metabolic model of an organism or community that the file does not name. It holds 12 reactions and 14 genes.
The model file names no subsystems; reactions are grouped by the subsystem or pathway that their identifiers have in BiGG, VMH, KEGG or MetaCyc, so a group may be only a fragment of its pathway.

reaction | equation | compartment | EC | gene rule | PMID
ABG4t2 | 4-aminobenzoate-glutamate [extracellular space] + H+ [extracellular space] -> 4-aminobenzoate-glutamate [cytosol] + H+ [cytosol] | several | - | k79_138_98 or k79_89_14 | -
CAt6 | Calcium [cytosol] + Sodium [extracellular space] <-> Calcium [extracellular space] + Sodium [cytosol] | several | - | k79_22_34 | -
CELBt2 | Cellobiose [extracellular space] + H+ [extracellular space] -> Cellobiose [cytosol] + H+ [cytosol] | several | - | k79_88_42 | -
DDGLCNt2r: 2-dehydro-3-deoxy-D-gluconate transport via proton symport, reversible | 2-Dehydro-3-deoxy-D-gluconate [extracellular space] + H+ [extracellular space] -> 2-Dehydro-3-deoxy-D-gluconate [cytosol] + H+ [cytosol] | several | - | k79_121_14 | -
GALt2_3 | Beta D-Galactose [extracellular space] + H+ [extracellular space] -> Beta D-Galactose [cytosol] + H+ [cytosol] | several | - | k79_88_42 | -
GLCAt2 | Alpha D-glucose [extracellular space] + H+ [extracellular space] -> Alpha D-glucose [cytosol] + H+ [cytosol] | several | - | k79_88_42 | -
MALt3r | H+ [extracellular space] + L-Malate [cytosol] -> H+ [cytosol] + L-Malate [extracellular space] | several | - | k79_124_2 or k79_84_20 | -
NAt6 | H+ [extracellular space] + Sodium [extracellular space] -> H+ [cytosol] + Sodium [cytosol] | several | - | k79_138_61 or k79_1_32 | -
SBTt2: D sorbitol transport in via proton symport | H+ [extracellular space] + D-Sorbitol [extracellular space] -> H+ [cytosol] + D-Sorbitol [cytosol] | several | - | k79_88_42 or k79_90_109 | -
XANt3 | Uracil [extracellular space] + Xanthine [extracellular space] -> Uracil [cytosol] + Xanthine [cytosol] | several | - | k79_22_39 | -
r1143: Major Facilitator(MFS) TCDB:2.A.18.6.3 | L-Aspartate [extracellular space] + Sodium [extracellular space] -> L-Aspartate [cytosol] + Sodium [cytosol] | several | - | k79_1_23 or k79_38_107 | -
r2136: Major Facilitator(MFS) TCDB:2.A.1.14.6 | Sodium [extracellular space] + Phosphate [extracellular space] -> Sodium [cytosol] + Phosphate [cytosol] | several | - | k79_20_30 | -

Genes: k79_138_98, k79_89_14, k79_22_34, k79_88_42, k79_121_14, k79_124_2, k79_84_20, k79_138_61, k79_1_32, k79_90_109, k79_22_39, k79_1_23, k79_38_107, k79_20_30